411484.0 (lanl/friendlyNets): Fatty acid elongation
Organism: Clostridium sp. SS2/1
8 reactions and 4 genes.
The model file names no subsystems; reactions are grouped by the subsystem or pathway that their identifiers have in BiGG, VMH, KEGG or MetaCyc, so a group may be only a fragment of its pathway.

1. (S)-Hydroxydecanoyl-CoA hydro-lyase, EC 4.2.1.17, 4.2.1.74
   (S)-Hydroxydecanoyl-CoA <-> (2E)-Decenoyl-CoA + H2O  (cytosol)
   Genes: WP_268060000.1

2. (S)-3-Hydroxydodecanoyl-CoA hydro-lyase, EC 4.2.1.17, 4.2.1.74
   (S)-3-Hydroxydodecanoyl-CoA <-> H2O + (2E)-Dodecenoyl-CoA  (cytosol)
   Genes: WP_268060000.1

3. (S)-3-Hydroxyhexadecanoyl-CoA hydro-lyase, EC 4.2.1.17, 4.2.1.74
   (S)-3-Hydroxyhexadecanoyl-CoA <-> (2E)-Hexadecenoyl-CoA + H2O  (cytosol)
   Genes: WP_268060000.1

4. (S)-Hydroxyoctanoyl-CoA hydro-lyase, EC 4.2.1.17, 4.2.1.74
   (S)-Hydroxyoctanoyl-CoA <-> H2O + (2E)-Octenoyl-CoA  (cytosol)
   Genes: WP_268060000.1

5. (S)-Hydroxyhexanoyl-CoA:NAD+ oxidoreductase, EC 1.1.1.211, 1.1.1.35
   (S)-Hydroxyhexanoyl-CoA + NAD <-> 3-Oxohexanoyl-CoA + NADH + H+  (cytosol)
   Genes: WP_268060585.1

6. butanoyl-CoA:acetyl-CoA C-butanoyltransferase, EC 2.3.1.16, 2.3.1.9
   Acetyl-CoA + Butyryl-CoA <-> CoA + 3-Oxohexanoyl-CoA  (cytosol)
   Genes: WP_268061195.1 or WP_268062512.1

7. (S)-3-Hydroxytetradecanoyl-CoA hydro-lyase, EC 4.2.1.17, 4.2.1.74
   (S)-3-Hydroxytetradecanoyl-CoA <-> (2E)-Tetradecenoyl-CoA + H2O  (cytosol)
   Genes: WP_268060000.1

8. (S)-Hydroxyhexanoyl-CoA hydro-lyase, EC 4.2.1.-, 4.2.1.17, 4.2.1.74
   (S)-Hydroxyhexanoyl-CoA <-> H2O + (2E)-Hexenoyl-CoA  (cytosol)
   Genes: WP_268060000.1

Genes: WP_268060000.1, WP_268060585.1, WP_268061195.1, WP_268062512.1